382_genome (pavan-kumar-s/community_modelling): L-tyrosine degradation III
Organism: an organism or community that the file does not name
20 reactions and 10 genes.

- 2-Oxoglutarate + L-Tryptophan <=> L-Glutamate + Indolepyruvate in the cytosol. L-Tryptophan:2-oxoglutarate aminotransferase (EC 2.6.1.27), encoded by NODE_1_2855921_2857111 or NODE_2_78415_77228.
- 2-Oxoglutarate + L-Phenylalanine <=> L-Glutamate + Phenylpyruvate in the cytosol. L-Phenylalanine:2-oxoglutarate aminotransferase (EC 2.6.1.57), encoded by NODE_1_2855921_2857111 or NODE_2_78415_77228.
- 2-Oxoglutarate + 5-Hydroxy-L-tryptophan <=> L-Glutamate + 5-Hydroxyindolepyruvate in the cytosol. 5-Hydroxy-L-tryptophan:2-oxoglutarate aminotransferase (EC 2.6.1.27), encoded by NODE_1_2855921_2857111 or NODE_2_78415_77228.
- NAD + Ethanol <=> H+ + NADH + Acetaldehyde in the cytosol. Ethanol:NAD+ oxidoreductase (EC 1.1.1.1), encoded by NODE_1_81188_80187.
- NAD + Glycerol <=> H+ + NADH + D-Glyceraldehyde in the cytosol. Glycerol:NAD+ oxidoreductase (EC 1.1.1.1), encoded by NODE_1_81188_80187 or NODE_1_350807_349956 or NODE_1_3610190_3609360 or NODE_1_1691403_1692242.
- NAD + Retinol <=> H+ + NADH + Retinal in the cytosol. Retinol:NAD+ oxidoreductase (EC 1.1.1.105), encoded by NODE_1_3810557_3809751 or NODE_1_81188_80187.
- H+ + NADH + Propanal <=> NAD + Optal in the cytosol. Propane-1,3-diol:NAD+ 1-oxidoreductase (EC 1.1.1.1), encoded by NODE_1_81188_80187 or NODE_1_2307290_2306157 or NODE_1_1412521_1411376 or NODE_1_1089688_1088564.
- NAD + 2-phenylethanol <=> H+ + NADH + alpha-Tolualdehyde in the cytosol. Phenylethylalcohol:NAD+ oxidoreductase (EC 1.1.1.1), encoded by NODE_1_81188_80187.
- NAD + Tyrosol <=> H+ + NADH + 4-Hydroxyphenylacetaldehyde in the cytosol. 4-Hydroxyphenylethanol:NAD+ oxidoreductase (EC 1.1.1.1), encoded by NODE_1_81188_80187.
- NAD + 5beta-Cholestane-3alpha,7alpha,26-triol <=> H+ + NADH + 3alpha,7alpha-Dihydroxy-5beta-cholestan-26-al in the cytosol. rxn03282 (EC 1.1.1.1), encoded by NODE_1_81188_80187.
- NAD + 3,4-Dihydroxyphenylethyleneglycol <=> H+ + NADH + 3,4-Dihydroxymandelaldehyde in the cytosol. 3,4-Dihydroxyphenylethyleneglycol:NAD+ oxidoreductase (EC 1.1.1.1), encoded by NODE_1_81188_80187.
- NAD + Isoamyl alcohol <=> H+ + NADH + 3-Methylbutanal in the cytosol. 3-Methylbutanol:NAD(P) oxidoreductase (EC 1.1.1.1), encoded by NODE_1_81188_80187.
- NAD + 1-Naphthalenemethanol <=> H+ + NADH + 1-Naphthaldehyde in the cytosol. 1-hydroxymethylnaphthalene:NAD+ oxidoreductase (EC 1.1.1.1), encoded by NODE_1_81188_80187.
- NAD + (2-Naphthyl)methanol <=> H+ + NADH + 2-Naphthaldehyde in the cytosol. (2-naphthyl)methanol:NAD+ oxidoreductase (EC 1.1.1.1), encoded by NODE_1_81188_80187.
- H+ + NADH + Chloral hydrate => H2O + NAD + Trichloroethanol in the cytosol. Trichloroethanol:NAD+ oxidoreductase (EC 1.1.1.1), encoded by NODE_1_81188_80187.
- H+ + NADH + Aldophosphamide <=> NAD + Alcophosphamide in the cytosol. alcophosphamide:NAD+ oxidoreductase (EC 1.1.1.1), encoded by NODE_1_81188_80187.
- NAD + 2-Phenyl-1,3-propanediol monocarbamate <=> H+ + NADH + 3-Carbamoyl-2-phenylpropionaldehyde in the cytosol. 2-phenyl-1,3-propanediol monocarbamate:NAD+ oxidoreductase (EC 1.1.1.1), encoded by NODE_1_81188_80187.
- NAD + 4-Hydroxy-5-phenyltetrahydro-1,3-oxazin-2-one <=> H+ + NADH + 5-Phenyl-1,3-oxazinane-2,4-dione in the cytosol. 4-hydroxy-5-phenyltetrahydro-1,3-oxazin-2-one:NAD+ oxidoreductase (EC 1.1.1.1), encoded by NODE_1_81188_80187.
- NAD + trans-3-Chloro-2-propene-1-ol <=> H+ + NADH + 3-Chloroallyl aldehyde in the cytosol. trans-3-Chloro-2-propene-1-ol:NAD+ oxidoreductase (EC 1.1.1.1), encoded by NODE_1_81188_80187.
- NAD + cis-3-Chloro-2-propene-1-ol <=> H+ + NADH + cis-3-Chloroallyl aldehyde in the cytosol. cis-3-Chloro-2-propene-1-ol:NAD+ oxidoreductase (EC 1.1.1.1), encoded by NODE_1_81188_80187.